One subsystem of blankName (saracardoso/Metabolic_Models), a genome-scale metabolic model of Homo sapiens: 1497 reactions.

- H+ [extracellular] + inositol-1-phosphate [extracellular] -> H+ [cytosol] + inositol-1-phosphate [cytosol]. Transport of Myo-Inositol 1-Phosphate, Proton Symport, no gene assigned. PMID 8145081. Closed in the default model.
Boundary reactions, extracellular, closed by default: benzo[a]pyrene; naphthalene; aflatoxin B1; trichloroethene; bromobenzene; 7,12-dimethylbenz[a]anthracene; 1-nitronaphthalene; 1,1-dichloroethylene; 1,2-dibromoethane; chylomicron; SMCFA-blood-pool; heptylic acid; undecylic acid; NEFA blood pool in; VLDL; LDL; chylomicron remnant; VLDL remnant; HDL remnant; NEFA blood pool out; phospholipids extracellular pool; PNP; thiamin-PPP; dihydroneopterin; keratan sulfate I, degradation product 1; chondroitin sulfate A (GalNAc4S-GlcA) proteoglycan; hyaluronan biosynthesis, precursor 1; de-Fuc form of PA6; PA6; n2m2nmasn; disialyl-T antigen; LPL; ADP-ribose; iodide; gamma-tocotrienol; chitin-component; selenate; 1-organyl-2-lyso-sn-glycero-3-phosphocholine; 10-formyl-THF; 10-formyl-THF-glu(5); 10-formyl-THF-glu(6); 10-formyl-THF-glu(7); fatty acid pool; (24R)-24,25-dihydroxycalciol; 4-nitrocatechol; 4-hydroxy-tolbutamide; 4-nitrophenyl-sulfate; 5alpha-dihydrotestosterone-sulfate; pentaglutamyl-folate(THF); 6beta-hydroxytestosterone; hexaglutamyl-folate(THF); heptaglutamyl-folate(THF); type III A glycolipid; type IIIAb; N-acetylglucosamine; acetylcholine; sialyl(1,3)-sialyl(2,6)-galactosylgloboside; sialyl(2,3)-sialyl(2,6)-galactosylgloboside; 3,8-LD1; disialylgalactosylgloboside; VI3NeuAc-nLc6Cer; 1-alkyl-2-lysoglycerol-3-phosphocholine; alpha-pinene-oxide; (+)-alpha-pinene; bilirubin-monoglucuronoside; coumarin; deoxyadenosine; deoxyguanosine; digalactosylceramidesulfate; 2,6-dimethylheptanoyl-carnitine; deoxyribose; aflatoxin B1-exo-8,9-epoxide; ebastine; hydroxylated-ebastine; estrone-glucuronide; III3Fuc-nLc6Cer; glycolipid; fucacgalfucgalacglcgalgluside heparan sulfate; IV3NeuAc,III3Fuc-nLc4Cer; IV3Neu5Ac,III4Fuc-Lc4Cer; fucfuc132galacglcgal14acglcgalgluside heparan sulfate; fucfucfucgalacglc13galacglcgal14acglcgalgluside heparan sulfate; fucfucfucgalacglcgal14acglcgalgluside heparan sulfate; lacto-N-fucopentaosyl-III-ceramide; fucgalfucgalacglcgalgluside heparan sulfate; fucosyl-galactosylgloboside; 6-deoxy-L-galactose; gal-glcnac-gal-globoside; galfuc12gal14acglcgalgluside heparan sulfate; galfucgalacglcgal14acglcgalgluside heparan sulfate; galgalfucfucgalacglcgalacglcgal14acglcgalgluside heparan sulfate; galgalgalthcrm heparan sulfate; GD1beta; (5-L-glutamyl)-L-amino acid; GP1c; GT1a; umbelliferone; 6-hydroxypaclitaxel; IDP; leukotriene A4; maltotriose; 3-mercaptolactate-cysteine-disulfide; nifedipine; hydroxy-nifedipine; O2-; 9-O-acetylated-GD3; 9-O-acetylated-GT3; (1R,2S)-naphthalene 1,2-oxide; [protein]-L-lysine; perillyl alcohol; (S)-3-sulfolactate; sphingosylphosphorylcholine; starch structure 1; starch structure 2; D-tagatose; paclitaxel; tolbutamide; trehalose; 3,5,3-triiodothyronine-4-sulfate; testosterone sulfate; tyramine-O-sulfate; 12-hydroxydodecanoic acid; 14-hydroxytetradecanoic acid; 16-hydroxyhexadecanoic acid; 19-hydroxytestosterone; galactosylglycerol; maltodecaose; phenylacetylglycine; itaconate; ADP-glucose; ADP-mannose; hyodeoxycholate; glycodeoxycholate; 4-nitrophenyl-phosphate; 5-L-gamma-glutamyl; G00032; G00086; N-acetyl-D-mannosamine; spermine dialdehyde; G00040; G00079; G00083; V3(NeuAc)2-Gb5Cer; glcnac-alpha-1,4-core 2; eumelanin; core 5; core 7; core 8; 4-hydroxyretinoic acid; albumin.
Boundary reactions, extracellular, closed by default: Fatty Acid 9-Cis-Retinol; ceramide-1P pool; (4Z,7Z,10Z,13Z,16Z)-DPA; Ley Glycolipid; Leb Glycolipid; glycogenin G4G7; Glycogen, Structure 4 (Glycogenin-1,6-{2[1,4-Glc], [1,4-Glc]}); Glycogen, Structure 5 (Glycogenin-2[1,4-Glc]); (6Z,9Z)-octadecadienoic acid; 2-lysolecithin pool; PE-LD pool; (9Z,12Z,15Z,18Z,21Z)-TPA; (9Z,12Z,15Z,18Z)-TTA; cholest-5-ene-3beta,7alpha,24(S)-triol; cholest-5-ene-3beta,7alpha,25-triol; cholest-5-ene-3beta,7alpha,27-triol; 6-[(1S,2R)-1,2-dihydroxy-3-triphosphooxypropyl]-7,8-dihydropterin; dTMP; dTTP; isomaltose; 3-keto-beta-D-galactose; lactose-6-phosphate; gamma-glutamyl-beta-cyanoalanine; gamma-glutamyl-3-aminopropiononitrile; GM1; prostaglandin H2; prostaglandin I2; dTDP; L-3-cyanoalanine; antichymotrypsin; fibrinogen; haptoglobin; plasminogen; prothrombin; reverse triiodthyronine; prostaglandin B1; prostaglandin C1; prostaglandin C2; prostaglandin G2; malonyl-CoA; eicosanoyl-CoA; CoA; 3-oxodocosanoyl-CoA; spermine monoaldehyde; spermidine monoaldehyde 2; spermidine dialdehyde; spermidine monoaldehyde 1; maltopentaose; beta-casomorphin; beta-casomorphin (1-6); neocasomorphin; neocasomorphin (1-5); apelin-13; apelin-(1-12); maltoheptaose; maltononaose; 2,3-cyclic-UMP; 3-UMP; kinetensin; kinetensin 1-7; kinetensin 1-8; neuromedin N; neuromedin N(1-4); kinetensin 1-3; kinetensin 4-8; N-acetyl-seryl-aspartyl-lysyl-proline; N-acetyl-seryl-aspartate; lysyl-proline; hypochlorite; UDP-galactose; D-galactosyl-N-acylsphingosine; alpha-CEHC-glucuronide; 3-carboxy-alpha-chromanol; Succinyl Carnitine; Lauroyl Carnitine; Tetradecadienoyl Carnitine; D-alanyl-D-alanine; Beta-Glucans; Beta Glucan-Glycocholate Complex; Beta Glucan-Taurocholic Acid Complex; Beta Glucan-Taurodeoxycholic Acid Complex; Glycyl-Glycine; Gums; Guar Gum-Deoxyxholic Acid Complex; Guar Gum-Glycocholate Complex; Guar Gum-Taurocholic Acid Complex; Leucyl-Glycine; Pectin; Pectin-Deoxycholic Acid Complex; Pectin-Glycocholate Complex; Pectin-Taurocholic Acid Complex; Psyllium; Psillium-Glycocholic Acid Complex; Psyllium-Taurocholic Acid Complex; Psyllium-Taurodeoxycholic Acid Complex; S-Sulfo-L-Cysteine; cysteamine; dephospho-CoA; hypotaurine; phosphopantetheine; pantetheine; AICAR; N-carbamoyl-L-aspartate; 3-ureidopropionate; xanthosine-5-phosphate; nicotinate ribonucleotide; orotidine-5-phosphate; 3-Methyl-Thio-Propionate; 21-hydroxypregnenolone; 2-oxoadipate; 3-ureidoisobutyrate; Acetyl-L-Lysine; Acetyl-Threonine; 2-Hydroxyadipic Acid; 19-Hydroxyandrost-4-Ene-3,17-Dione; N-acetylmethionine; lipoxin B4; N-acetyl-L-alanine; N-acetyl-L-asparagine; 5,12,20-TriHETE; N-formimino-L-glutamate; homocarnosine; 20-COOH-LTB4; 20-OH-LTB4; inositol-1-phosphate; N-acetyl-L-aspartate; N-(omega)-hydroxyarginine; saccharopine; Cia-5,8, Tetradecadienoic Acid; threonate; 1-Vaccenoyl-Cholesterol, Cholesterol-Ester (18:1, Delta 11); 1-Linoleoyl-Cholesterol, Cholesterol-Ester (18:2, Delta 9, 12); 1-Gamma-Linolenoyl-Cholesterol, Cholesterol-Ester (18:3, Delta 6, 9, 12); Cholesteryl Arachidonate, Cholesterol-Ester (20:4, Delta 5,8,11,14); 1-Timnodnoyl-Cholesterol, Cholesterol-Ester (20:5, Delta 5,8,11,14,17); Cholesteryl Docosahexanoate, Cholesterol-Ester (22:6, Delta 4,7,10,13,16,19); Acetyl Isoleucine (Chemspider Id: 9964364); N-Acetylleucine; Acetylhomoserine; Phenylacetylglycine_phacgly; N-acetyl-L-glutamate; Glycerol 2-Phosphate; L-cysteate; OAA; Phenyllactate; (9E)-tetradecenoic acid; P-Cresol; P-Cresol Sulfate; Alanyl-Arginyl-Cysteine; Alanyl-Arginyl-Glycine.
Boundary reactions, extracellular, closed by default: Alanyl-Asparaginyl-Leucine; Alanyl-Glycyl-Lysine; Alanyl-Histidyl-Alanine; Alanyl-Lysine-Threonine; Arginyl-Alanyl-Alanine; Arginyl-Alanine-Phenylalanine; Arginyl-Alanyl-Threonine; Arginyl-Arginine; Arginyl-Arginyl-Lysine; Arginyl-Arginyl-Metheonine; Arginyl-Cystinyl-Glycine; Arginyl-Cystinyl-Serine; Arginyl-Glutamyl-Glutamate; Arginyl-Glutamyl-Proline; Arginyl-Glycyl-Glycine; Arginyl-Histidyl-Threonine; Arginyl-Leucyl-Phenylalanine; Arginyl-Lysyl-Aspartate; Arginyl-Phenylalanine-Arginine; Arginyl-Prolyl-Methionine; Arginyl-Prolyl-Threonine; Arginyl-Seryl-Serine; Argtyrval; Arginyl-Valyl-Cysteine; Arginyl-Valyl-Tryptophan; Asparaginyl-Asparaginyl-Arginine; Asparaginyl-Methionyl-Proline; Asparaginyl-Phenylalanyl-Aspartate; Asparaginyl-Phenylalanyl-Cysteine; Asparaginyl-Tyrosyl-Glycine; Asparaginyl-Tyrosyl-Phenylalanine; Asparaginyl-Tyrosyl-Threonine; Asparaginyl-Alanyl-Arginine; Aspartyl-Asparaginyl-Glutamate; Aspartyl-Glutamate; Aspartyl-Glutamyl-Proline; Aspartyl-Glutamyl-Tryptophan; Aspartyl-Histidyl-Cysteine; Aspartyl-Histidyl-Proline; Aspartyl-Lysyl-Glutamate; Aspartyl-Lysyl-Histidine; Aspartyl-Methionyl-Aspartate; Aspartyl-Prolyl-Lysine; Aspartyl-Valyl-Asparagine; Cystyl-Asparaginyl-Methionine; Cystyl-Aspartyl-Phenylalanine; Cystyl-Cysteine; Cystyl-Glutaminyl-Methionine; Cystyl-Glutamyl-Histidine; Cystyl-Glutamyl-Tryptophan; Cystyl-Leucyl-Threonine; Cystyl-Seryl-Methionine; Cystyl-Tyrosyl-Asparagine; Glutaminyl-Asparaginyl-Glutamine; Glutaminyl-Histidyl-Histidine; Glutaminyl-Histidyl-Lysine; Glutaminyl-Lysyl-Lysine; Glutaminyl-Lysyl-Tryptophan; Glutaminyl-Prolyl-Glutamate; Glutaminyl-Tryptophanyl-Glutamate; Glutaminyl-Tyrosyl-Leucine; Glutaminyl-Arginyl-Leucine; Glutaminyl-Asparaginyl-Leucine; Glutamyl-Glutamate; Glutamyl-Isoleucyl-Lysine; Glutamyl-Leucine; Glutamyl-Methionine; Glutamyl-Methioninyl-Histidine; Glutamyl-Threonine; Glutamyl-Threonyl-Lysine; Glutamyl-Tryptophanyl-Alanine; Glycyl-Histidyl-Asparagine; Glycyl-Histidyl-Lysine; Glycyl-Lysyl-Cysteine; Glycyl-Lysyl-Phenylalanine; Glycyl-Tyrosyl-Lysine; Glycyl-Valyl-Histidine; Histidyl-Arginyl-Cysteine; Histidyl-Arginyl-Serine; Histidyl-Aspartate; Histidyl-Cystyl-Cysteine; Histidyl-Glutaminyl-Alanine; Histidyl-Glutamate; Histidyl-Glutamyl-Glutamine; Histidyl-Lysyl-Lysine; Histidyl-Histidyl-Lysine; Histidyl-Lysyl-Alanine; Histidyl-Lysyl-Glutamate; Histidyl-Lysyl-Isoleucine; Histidyl-Lysyl-Threonine; Histidyl-Lysyl-Valine; Histidyl-Methionine; Histidyl-Methionyl-Glutamine; Histidyl-Phenylalanyl-Arginine; Histidyl-Prolyl-Lysine; Histidyl-Tryptophanyl-Histidine; Isoleucyl-Arginyl-Isoleucine; Isoleucyl-Asparaginyl-Histidine; Isolecyl-Aspartate; Isolecyl-Glutaminyl-Glutamate; Isolecyl-Glycyl-Arginine; Isolecyl-Prolyl-Lysine; Isolecyl-Seryl-Arginine; Isolecyl-Tryptophanyl-Tyrosine; Leucyl-Alanyl-Arginine; Leucyl-Asparaginyl-Aspartate; Leucyl-Aspartyl-Lysine; Leucyl-Leucyl-Tryptophan; Leucyl-Proline; Leucyl-Prolyl-Arginine; Leucyl-Seryl-Tryptophan; Leucyl-Tryptophan; Leucyl-Tryptophanyl-Arginine; Leucyl-Tyrosyl-Tyrosine; Leucyl-Valine; Lysyl-Arginyl-Leucine; Lysyl-Cysteinyl-Histidine; Lysyl-Glutaminyl-Phenylalanine; Lysyl-Glutamyl-Glutamate; Lysyl-Lysyl-Lysine; Lysyl-Phenylalanyl-Isoleucine; Lysyl-Tryptophanyl-Arginine; Lysyl-Tyrosyl-Isoleucine; Lysyl-Valyl-Phenylalanine; Lysyl-Valyl-Tryptophan; Methionyl-Arginyl-Leucine; Methionyl-Asparaginyl-Tyrosine; Methionyl-Glutaminyl-Tyrosine; Methionyl-Glycyl-Arginine; Methionyl-Histidyl-Lysine; Methionyl-Methionyl-Isoleucine; Methionyl-Phenylalanyl-Arginine; Methionyl-Tryptophanyl-Phenylalanine; Phenylalanyl-Asparaginyl-Methionine; Phenylalanyl-Aspartate; Phenylalanyl-Glutaminyl-Phenylalanine; Phenylalanyl-Leucine; Phenylalanyl-Leucyl-Aspartate; Phenylalanyl-Leucyl-Histidine; Phenylalanyl-Lysyl-Alanine; Phenylalanyl-Lysyl-Proline; Phenylalanyl-Phenylalanine; Phenylalanyl-Phenylalaninyl-Asparagine; Phenylalanyl-Phenylalaninyl-Threonine; Phenylalanyl-Prolyl-Arginine; Phenylalanyl-Seryl-Tryptophan; Phenylalanyl-Threonyl-Lysine; Phenylalanyl-Tryptophanyl-Leucine; Phenylalanyl-Tyrosine; Phenylalanyl-Tyrosinyl-Glutamine.
Boundary reactions, extracellular, closed by default: Phenylalanyl-Tyrosinyl-Lysine; Prolyl-Arginyl-Aspartate; Prolyl-Arginyl-Cysteine; Prolyl-Asparaginyl-Cysteine; Prolyl-Cysteine; Prolyl-Glutaminyl-Proline; Prolyl-Glutamatsyl-Lysine; Prolyl-Histidine; Prolyl-Histidyl-Tyrosine; Prolyl-Leucyl-Arginine; Prolyl-Lysyl-Proline; Prolyl-Phenylalanine; Prolyl-Prolyl-Arginine; Prolyl-Prolyl-Proline; Prolyl-Tryptophanyl-Lysine; Prolyl-Tryptophanyl-Threonine; Prolyl-Valyl-Glutamine; Seryl-Arginyl-Alanine; Seryl-Arginyl-Tryptophan; Seryl-Cysteinyl-Arginine; Seryl-Glycyl-Glutamate; Seryl-Lysyl-Histidine; Seryl-Phenylalanyl-Lysine; Seryl-Tryptophanyl-Histidine; Threonyl-Arginyl-Tyrosine; Threonyl-Asparaginyl-Tyrosine; Threonyl-Glutaminyl-Glutamate; Threonyl-Glutaminyl-Tyrosine; Threonyl-Histidinyl-Histidine; Threonyl-Isoleucyl-Arginine; Threonyl-Methionyl-Arginine; Threonyl-Phenylalanyl-Arginine; Threonyl-Seryl-Arginine; Threonyl-Threonyl-Arginine; Threonyl-Tyrosyl-Methionine; Tryptophanyl-Alanyl-Proline; Tryptophanyl-Arginyl-Alanine; Tryptophanyl-Aspartyl-Aspartate; Tryptophanyl-Glutaminyl-Glutamine; Tryptophanyl-Glutamyl-Glycine; Tryptophanyl-Glutamyl-Leucine; Tryptophanyl-Glutamyl-Proline; Tryptophanyl-Glutamyl-Tyrosine; Tryptophanyl-Glycyl-Leucine; Tryptophanyl-Glycyl-Phenylalanine; Tryptophanyl-Glycyl-Valine; Tryptophanyl-Histidyl-Methionine; Tryptophanyl-Isoleucyl-Lysine; Tryptophanyl-Isoleucyl-Tryptophan; Tryptophanyl-Leucyl-Valine; Tryptophanyl-Lysine; Tryptophanyl-Methionyl-Arginine; Tryptophanyl-Methionyl-Valine; Tryptophanyl-Phenylalanine; Tryptophanyl-Prolyl-Glycine; Tryptophanyl-Prolyl-Leucine; Tryptophanyl-Prolyl-Valine; Tryptophanyl-Seryl-Tyrosine; Tryptophanyl-Threonyl-Glutamate; Tryptophanyl-Threonyl-Isoleucine; Tryptophanyl-Threonyl-Tyrosine; Tryptophanyl-Tyrosyl-Glutamine; Tryptophanyl-Tyrosyl-Tyrosine; Tryptophanyl-Valyl-Aspartate; Tyrosyl-Alanine; Tyrosyl-Alaninyl-Phenylalanine; Tyrosyl-Arginyl-Glutamate; Tyrosyl-Arginyl-Serine; Tyrosyl-Aspartyl-Arginine; Tyrosyl-Cysteinyl-Glycine; Tyrosyl-Cysteinyl-Threonine; Tyrosyl-Glutamate; Tyrosyl-Leucyl-Arginine; Tyrosyl-Phenylalanyl-Tyrosine; Tyrosyl-Threonine; Tyrosyl-Tryptophanyl-Phenylalanine; Tyrosyl-Tyrosine; Tyrosyl-Valyl-Methionine; Valyl-Arginyl-Glycine; Valyl-Histidyl-Asparagine; Valyl-Leucyl-Phenylalanine; Valyl-Lysyl-Tyrosine; Valyl-Phenylalanyl-Arginine; Valyl-Prolyl-Tryptophan; Valyl-Seryl-Arginine; Valyl-Tryptophanyl-Phenylalanine; Valyl-Tryptophanyl-Valine; Valyl-Valine; Tryptophanyl-Glycyl-Aspartate; Hexanoate (N-C6:0); core 4; glcnac-alpha-1,4-core 1; cis-aconitate; O-methylhippurate; glycogenin G4G4; 5beta-cholestane-3alpha,7alpha,26-triol; 7alpha-hydroxycholest-4-en-3-one; 7alpha,12alpha-dihydroxycholest-4-en-3-one; Glycylleucine; Glycyl-Phenylalanine; D-glucarate; maltohexaose; 2-methylbutyrylglycine; 3-methylcrotonoylglycine; N-Acetyl-Tyrosine; Vanil-Lactate; N-Acetylvanilalanine; 2-Hydroxy-3-Methyl-Valerate; 2-Methyl-3-Hydroxy-Butyrate; 3-Methyl-Glutarate; Propionyl-Glycine; Mevalonate-Lactone; Tiglyl Glycine; Glutaconate; 3-Hydroxyisovaleric Acid; 3-Hydroxy-Adipate; 3-Hydroxy-Sebacic Acid; 3-Hydoxy-Suberic Acid; 5-Hydroxyhexanoic Acid; 7-Hydroxy-Octanoate; Ethylmalonic Acid; Hexanoyl-Glycine; Methyl-Succinate; Suberyl-Glycine; 7Z,10Z-Hexadecadienoic Acid; (Z,Z,Z)-7,10,13-Hexadecatrienoic Acid; Trans-Delta-2-Heptadecanoic Acid; Trans,Cis,Cis-2,11,14-Eicosatrienoic Acid; 5,8,11,14,17-Eicosapentenoic Acid; isobutyrylglycine; succinate semialdehyde; 16alpha-hydroxydehydroepiandrosterone; 2-hydroxyestradiol-17beta; 2-methoxyestrone; cholesterol-ester-palm; 15-deoxy-prostaglandin J2; tryptamine; N-methylsalsolinol; S-adenosylmethioninamine; apoB100; apoC2; apoC3; 4-S-Glutathionyl-5,6-Dihydroxyindoline; 5-S-Cysteinyldopamine; 5-S-glutathionyl-dopamine; 6,7-dihydroxy-1,2,3,4-tetrahydroisoquinoline; 1,2-dehydrosalsolinol; CMP-N-acetylneuraminate; GD2; GD1a.
Boundary reactions, extracellular, closed by default: 5-S-glutathionyl-L-dopa; 5-S-Cysteinylglycine Dopa; 5-S-cysteinyldopa; Galactosyl Glucosyl Ceramide; Ganglioside Gm1; GM1b; GD1b; GT1b; 3-Dehydrochenodeoxychollyc acid; 7oxo-3alpha-hydroxy-5beta-cholan-24-oic acid; 3-Dehydrocholic acid; 3oxo-7alpha,12alpha-Dihydroxy-5beta-cholan-24-oic acid; 3-dehydro-Deoxycholate; 3-dehydro-Lithocholate; Cholic acid-24glucuronide, CA-24G; Cholic acid 3-sulfate; Chenodeoxycholic acid-24glucuronide, CDCA-24G; Chenodeoxycholic acid-3glucuronide, CDCA-3G; Deoxycholic acid-24glucuronide, CDA-24G; Deoxycholic acid-3glucuronide, CDA-3G; Deoxycholic acid 3-sulfate; Glycocholic acid 3-sulfate; Glycochenodeoxycholic acid 3-sulfate; Glycodeoxycholic acid 3-sulfate; Glycoursodeoxycholic acid 3-sulfate; Hyocholic acid-24glucuronide, HCA-24G; Hyocholic acid-6glucuronide, HCA-6G; Hyodeoxycholic acid-24glucuronide, HDCA-24G; Hyodeoxycholic acid-6glucuronide, HDCA-6G; Hyocholic acid; gamma-Muricholate; Lithocholic acid-24glucuronide, CDCA-24G; Lithocholic acid-3glucuronide, CDCA-3G; Lithocholic acid 3-sulfate; Taurocholic acid 3-sulfate; Taurochenodeoxycholic acid 3-sulfate; Taurodeoxycholic acid 3-sulfate; Taurohyocholic acid; N-(3alpha,6alpha,7alpha-Trihydroxy-5beta-cholan-24-oyl)taurine; Tauroursodeoxycholic acid 3-sulfate; 12-HT or M-VI, 12-hydroxy tacrolimus; 13,31-O-Didesmethyl-tacrolimus; 13-O-desmethyl tacrolimus, 13-DMT or M-I; 1,4-Dihydroxy-midazolam; 13,15-O-didesmethyl tacrolimus; 15,31-O-Didesmethyl-tacrolimus; 15-DMT or M-III, 15-O-desmethyl tacrolimus; 1-hydroxy S-ibuprofen; 1-hydroxy S-ibuprofen-glucuronide; 1'-OH-midazolam-glucuronide; 1'-OH-midazolam; 2-hydroxy-atorvastatin-acid / ortho-hydroxy-atorvastatin acid; 2-hydroxy-atorvastatin-acyl-glucuronide; 2-hydroxy-atorvastatin-lactone / ortho-hydroxy-atorvastatin lactone; 2-hydroxy-atorvastatin-lactone-glucuronide; 2-hydroxy-R-ibuprofen; 2-hydroxy-S-ibuprofen; 2-hydroxy S-ibuprofen-glucuronide; 31-DMT or M-II, 31-O-desmethyl tacrolimus; 3'-alpha,5'beta-dihydroxy-pravastatin / 3'-alpha5'beta6'beta-trihydroxy pravastatin; 3',5'-dihydrodiol-simvastatin-lactone form; 3-hydroxy R-ibuprofen; 3-hydroxy S-ibuprofen; 3-hydroxy S-ibuprofen-glucuronide; 3''-hydroxy-lovastatin acid form; 3'-hydroxy-simvastatin-acid form; 3-alpha-iso-pravastatin; 3-hydroxy-acetaminophen; 4-beta-OH-gliclazide; 4-hydroxy-atorvastatin-acid / para-hydroxy-atorvastatin acid; 4-hydroxy-atorvastatin-lactone / para-hydroxy-atorvastatin lactone; 4-OH-midazolam-glucuronide; 4-OH-midazolam; 3-keto-5,6,-dihydroxy-pravastatin; 5,6-epoxy-3-alpha-iso-pravastatin; 5-hydroxy-fluvastatin; 5-hydroxy-fluvastatin-glucuronide; 6-alpha-OH-gliclazide; 6-beta-OH-gliclazide; 6-beta-OH-gliclazide-glucuronide; 6'-beta-carboxy-simvastatin-acid form; 6-epipravastatin; 6'-beta-hydroxy-lovastatin lactone form; 6'-beta-hydroxy-methyl-simvastatin-acid form; 6'-beta-hydroxy simvastatin acid; 6'-exomethylene-lovastatin-acid form; 6'-exomethylene-lovastatin lactone form; 6-hydroxy-fluvastatin; 6-hydroxy-fluvastatin-glucuronide; 7-alpha-OH-gliclazide; 7-beta-OH-gliclazide; 7-beta-OH-gliclazide-glucuronide; 7-hydroxy-3-alpha-iso-pravastatin; acetaminophen/paracetamol; Acetaminophen glucuronide; acetaminophen-glutathione-conjugate; AM19 (cyclosporine); AM1A4N (cyclosporine); AM1Ac (cyclosporine); AM1A (cyclosporine); AM1AL (cyclosporine); AM1c4N9 (cyclosporine); AM1c9 (cyclosporine); AM1c (cyclosporine); AM1c-glucuronide (cyclosporine); AM1 (cyclosporine); AM4N9 (cyclosporine); AM4N (cyclosporine); AM9 (cyclosporine); atorvastatin-acid; atorvastatin-lactone; R-carboxy ibuprofen; S-carboxy ibuprofen; S-carboxy ibuprofen glucuronide; carboxy-gliclazide; cerivastatin; cerivastatin-M1; cerivastatin-M23; cerivastatin-M24; cyclosporine; cyclosporine-sulphate; cysteine-conjugate-acetaminophen; deoxy-fluvastatin-dinor; N-desisopropyl-fluvastatin; dehydro-gliclazide; 31-O-Desmethyl,19-Hydroxy,37, 39-Epoxy-tacrolimus; fluvastatin; des-isopropyl-dihydro-fluvastatin-tetranor; des-isopropyl-dihydro-fluvastatin-tetranor-glucuronide; glucuronide-conjugate of 3-methoxy-acetaminophen; Gliclazide; glucuronide-thiomethyl-acetaminophen conjugate; ibuprofen-R; ibuprofen-S; ibuprofen acyl glucuronide; 3'-hydroxy-iso-delta-4',5'-hydroxy acid form of lovastatin; Losartan-E3174/ losartan-M6; Losartan; Losartan-N1-glucuronide; Losartan-M1; Losartan-M2; Losartan-M4 (glucuronide derivative); Losartan-M5; Losartan-N2-glucuronide / Losartan-M7; lovastatin lactone form; Midazolam; Midazolam-glucuronide; acetaminophen-mercapturate-conjugate/N-acetyl-cysteine-acetaminophen; Methyl-hydroxy-gliclazide; N-desmethyl-rosuvastatin; acid metabolite of nifedipine; lactone form of nifedipine; Nitropyridine metabolite of nifedipine; hydroxy metabolite of nifedipine.
Boundary reactions, extracellular, closed by default: oxypurinol-1-riboside; oxypurinol-7-riboside; des-isoproylpropionic-acid-fluvastatin; pitavastatin; pitavastatin-lactone; pitavastatin-M3; pravastatin glucuronide; rosuvastatin; rosuvastatin-5S-lactone; sulphate-conjugate-3-methoxy-acetaminophen; simvastatin lactone form; simvastatin dihydroxy acid form; sulphate-conjugate of thiomethyl-acetaminophen; sulphate-conjugate-acetaminophen; Tacrolimus; taurine conjugate of S-ibuprofen; threo-isomer of fluvastain; trans-lactone-fluvastatin; Torasemide; Torasemide-M1; Torasemide-M3; Torasemide-M5; triol metabolite of pravastatin; thiomethyl-sulphoxide-acetaminophen-glucuronide; thiomethyl-sulphoxide-acetaminophen-sulphate; 1-alpha,25-dihydroxyvitamin D2; 1,2-diacylglycerol-chylomicron pool; fatty acid-chylomicron pool; 1-acylglycerol-chylomicron pool; 1,2-diacylglycerol-VLDL pool; fatty acid-VLDL pool; 1-acylglycerol-VLDL pool; fatty acid-uptake pool; (13Z)-octadecenoic acid; (7Z)-octadecenoic acid; (7Z)-tetradecenoic acid; 10,13,16,19-docosatetraenoic acid; 7-palmitoleic acid; 8,11-eicosadienoic acid; 9-heptadecylenic acid; bile-PC pool; carbonate; 20-hydroxy-arachidonate; xenobiotics; 1,2-diacylglycerol-LD-PC pool; N-formyl-L-glutamate; dehydrocholic acid; omega-muricholic acid; taurohyocholic acid; glycohyocholic acid; glycohyodeoxycholic acid; glycodehydrocholic acid; hyocholic acid; tauro-omega-muricholic acid; taurodehydrocholic acid; tauro-hyodeoxycholic acid.
Boundary reactions, extracellular, both ways: 4-(n-nitrosomethylamino)-1-(3-pyridyl)-1-butanone; TAG-extraction; propanoate; butyrate; valeric acid; hexanoic acid; octanoic acid; nonanoic acid; decanoic acid; glucose; linoleate; linolenate; phytanic acid; histidine; isoleucine; leucine; lysine; methionine; phenylalanine; threonine; tryptophan; valine; H2O; O2; HDL; LDL remnant; CO2; alanine; asparagine; glutamine; tyrosine; cysteine; arginine; glycine; proline; serine; aspartate; glutamate; Pi; NH3; sulfate; urate; Fe2+; HCO3-; H+; choline; ethanolamine; glycerol; acetate; ornithine; sulfite; methylimidazoleacetic acid; 4-aminobutyrate; dopamine; noradrenaline; 5-hydroxy-L-tryptophan; adrenaline; Fe3+; D-aspartate; D-alanine; ethanol; 5-formyl-THF; lactose; H2S; 1-methylnicotinamide; thiamin-P; heme; biotin; biocytin; heparan sulfate proteoglycan; keratan sulfate I; keratan sulfate II (core 2-linked); keratan sulfate II (core 4-linked); chondroitin sulfate B - dermatan sulfate (IdoA2S-GalNAc4S) proteoglycan; chondroitin sulfate C (GalNAc6S-GlcA) proteoglycan; chondroitin sulfate D (GlcNAc6S-GlcA2S) proteoglycan; chondroitin sulfate E (GalNAc4,6diS-GlcA) proteoglycan; hyaluronate; sialyl-Tn antigen; estradiol-17beta 3-glucuronide; sarcosine; acetoacetate; pyruvate; (R)-3-hydroxybutanoate; L-lactate; D-lactate; mannose; xylitol; fructose; galactose; nicotinate; riboflavin; pyridoxine; pantothenate; folate; retinol; nitrite; chloride; alpha-tocopherol; alpha-tocotrienol; gamma-tocopherol; ITP; dITP; ascorbate; thiamin; hydrogen-cyanide; homoserine; leukotriene F4; oxalate; lipoic acid; glucosamine; 2-acetyl-1-alkyl-sn-glycero-3-phosphocholine; citrulline; D-xylose; glycophosphatidylinositol-(GPI)-anchored-protein-precursor; 13-cis-retinoyl-glucuronide; 24R,25-dihyoxyvitamin D2; 25-hydroxyvitamin D2; calcidiol; 2-hydroxybutyrate; 2-methylcitrate; 3,4-dihydroxyphenylethyleneglycol; L-dopa; cGMP; L-3-amino-isobutanoate; D-3-amino-isobutanoate; 4-hydroxy-debrisoquine; 4-hydroxyphenylacetate; isocaproic-aldehyde; 4-pyridoxate; 5-alpha-dihydrotestosterone; 5alpha-dihydrotestosterone-glucuronide; pentaglutamyl-folate(DHF); 5-hydroxy-omeprazole; 5-methyl-THF; hexaglutamyl-folate(DHF); heptaglutamyl-folate(DHF); L-arabitol; acetaldehyde; acetone; adenine; adenosine; ADP; ADP-ribose-2-phosphate; etiocholan-3alpha-ol-17-one 3-glucuronide; AKG; beta-alanine; aldosterone; AMP; androsterone.
Boundary reactions, extracellular, both ways: androsterone-glucuronide; antipyrine; 20alpha-hydroxy-4-pregnen-3-one; aquacob(III)alamin; L-arabinose; bilirubin-bisglucuronoside; bilirubin; cAMP; beta-carotene; (-)-trans-carveol; cys-gly; cholate; glycocholate; taurocholate; glycochenodeoxycholate; taurochenodeoxycholate; cholesterol; citrate; CMP; CO; creatine; cytosine; L-carnitine; cortisol; corticosterone; cytidine; deoxycytidine; debrisoquin; dehydroascorbic acid; dehydroepiandrosterone sulfate; dihydrofolate; deoxyinosine; edaravone; dopamine-3-O-sulfate; deoxyuridine; estradiol-17beta; 16-glucuronide-estriol; estrone 3-sulfate; formate; globoside; GD1c; GDP; betaine; glycerate; GMP; GP1calpha; GQ1b; GQ1balpha; guanosine; GSSG; GSH; GTP; guanine; H2O2; 4-hydroxy-17beta-estradiol; hypoxanthine; IMP; inositol; inosine; cystine; leukotriene B4; leukotriene C4; LTD4; leukotriene E4; limonene; maltose; methanol; L-metanephrine; methylglyoxal; NAD+; NADP+; nicotinamide; NO; norepinephrine sulfate; hydroxide; omeprazole; phenylacetylglutamine; progesterone; prostaglandin D2; prostaglandin E1; prostaglandin E2; prostaglandin F2alpha; pyridoxamine; pyridoxal; ribitol; retinoate; retinoyl-glucuronide; ribose; sphinganine-1-phosphate; sphingosine-1-phosphate; serotonin; succinate; sucrose; taurine; thiocyanate; THF; thymine; thymidine; thyroxine; triiodothyronine; testosterone; testosterone glucuronide; thiosulfate; thromboxane A2; UDP; UMP; uracil; urea; uridine; UTP; vitamin D2; vitamin D3; XTP; estriol; etiocholanolone; D-ornithine; D-arginine; D-ribulose; creatinine; glucose-1,6-bisphosphate; L-iduronic acid; agmatine; D-glucitol; G00022; orotate; pyridoxal-phosphate; xanthurenate; homovanillate; G00082; n5m2masn; coproporphyrin I; coproporphyrin III; gpi_sig; dgpi_prot heparan sulfate; dem2emgacpail_prot heparan sulfate; 3-deoxy-D-glycero-D-galacto-2-nonulosonic acid; mem2emgacpail_prot heparan sulfate; m3gacpail_prot heparan sulfate; spermine; dolichol; glycogen; adrenic acid; eicosanoate; arachidonate; ATP; DPA; DHA; 1,2-diacylglycerol-LD-TAG pool; dihomo-gamma-linolenate; omega-3-arachidonic acid.
Boundary reactions, extracellular, both ways: elaidate; (S)-Glycerate; palmitate; palmitolate; cerotic acid; histamine; margaric acid; lignocerate; gamma-linolenate; 1-acylglycerol-3P pool; nervonic acid; stearate; oleate; PC-LD pool; PG-CL pool; Phytanate; PS-LD pool; pentadecylic acid; retinyl-ester; stearidonic acid; TAG-VLDL pool; (6Z,9Z,12Z,15Z,18Z,21Z)-THA; (6Z,9Z,12Z,15Z,18Z)-TPA; EPA; myristic acid; cis-vaccenic acid; cholesterol-ester pool; 4-aminobutanal; CTP; dGMP; dGTP; glycerone; DHAP; FAD; formaldehyde; glucose-1-phosphate; 3-ketolactose; uroporphyrinogen I; coproporphyrinogen I; GM2; PRPP; UDP-glucose; CDP; antitrypsin; apoA1; MAM00186s; chitobiose; Chenodeoxycholate; taurolithocholate; glycolithocholate; tauroursodeoxycholate; glycoursodeoxycholate; sulfochenodeoxycholate; lithocholate; ursodeoxycholate; sulfoglycolithocholate; sulfotaurolithocholate; prostaglandin A1; prostaglandin A2; prostaglandin B2; prostaglandin E3; prostaglandin F1alpha; hypothiocyanite; Cyanosulfurous Acid Anion; Cyanate; nitryl-chloride; gamma-CEHC-glucuronide; gamma-carboxyethyl-hydroxychroman; ceramide pool; alloxan; hepoxilin A3; 3-Hydroxy Butyryl Carnitine; 3-Hydroxydodecanoylcarnitine; 3-Hydroxydecanoylcarnitine; 3-Hydroxyhexadecenoylcarnitine; 3-Hydroxyhexadecanoylcarnitine; 3-Hydroxy-Isovaleryl Carnitine; 3-Hydroxyoctadecadienoylcarnitine; 3-Hydroxyoctadecanoyl Carnitine; 3-Hydroxy-Tetradecanoyl Carnitine; 3-Hydroxy Tetradecenoyl-7-Carnitine; 3-Hydroxy Trans7,10-Hexadecadienoyl Carnitine; 3-Hydroxy Trans5,8Tetradecadienoyl Carnitine; Decanoyl Carnitine; Sebacoyl Carnitine; Dodecanedioyl Carnitine; Hexadecanedioic Acid Mono-L-Carnitine Ester; Malonyl Carnitine; O-butanoylcarnitine; Tiglyl Carnitine; Glutaryl Carnitine; Hexanoyl Carnitine; Adipoyl Carnitine; L-octanoylcarnitine; Suberyl Carnitine; cis-erucic acid; behenic acid; Docosanedioicacid; Isovaleryl Carnitine; trans-4-hydroxy-L-proline; carnosine; 3alpha,12alpha-dihydroxy-5beta-cholanate; Glycylsarcosine; Leucylleucine; taurodeoxycholate; FMN; ubiquinone; ubiquinol; 4-hydroxyphenylpyruvate; 3-methyl-2-oxobutyrate; 2-oxo-3-methylvalerate; 4-methyl-2-oxopentanoate; 5-methylthioadenosine; 5-oxoproline; SAH; anthranilate; 2-phospho-D-glycerate; 5-hydroxyindoleacetate; phosphocholine; L-cystathionine; dCMP; dimethylglycine; ethanolamine-phosphate; sn-glycerol-3-PC; glyceraldehyde; guanidinoacetate; homocysteine; isocitrate; 4-hydroxy-2-quinolinecarboxylic acid; L-2-aminoadipate; kynurenine; PEP; quinolinate; xanthosine; 3-phospho-D-glycerate; 3-hydroxyanthranilate; UDP-glucuronate; 3-hydroxy-L-kynurenine; sn-glycerol-3-phosphate; argininosuccinate; O-acetylcarnitine; O-propanoylcarnitine; (6Z,9Z)-octadecadienoylcarnitine; octadecenoylcarnitine(5); stearoylcarnitine; L-palmitoylcarnitine; palmitoleoyl-carnitine; 8,9-EET; 12(S)-HPETE; 15(S)-HPETE.
Boundary reactions, extracellular, both ways: 15-Keto-Prostaglandin F2A; 4-hydroxyphenyllactate; 3-hydroxyisobutyrate; hydracrylate; 3-(3-Hydroxy-Phenyl)Propionate Hydroxy Derivative Glucuronide; 3-Methylhistidine; 4-acetamidobutanoate; gamma-butyrobetaine; dihydrothymine; 5,6-Dihydrouracil; 5(S)-HPETE; provitamin D3; Acetyl-Glycine; N-acetylornithine; Adipic Acid; SAM; biliverdin; (S)-2-aminobutanoate; 13(S)-HPODE; 5(S)-HETE; prostaglandin J2; lipoxin A4; anandamide; 5,6-EET; 11,12-EET; 14,15-EET; 9(10)-EpOME; 12(13)-EpOME; 6-oxo-prostaglandin F1alpha; beta-hydroxy-beta-methylbutyrate; 3-O-methyldopa; 6-trans-LTB4; 15(S)-HETrE; 15-deoxy-PGD2; androsterone sulfate; 15(S)-HEPE; leukotriene B5; 14,15-DiHETE; cortisone; Dodecanedioic Acid; (9E)-octadecenoylcarnitine; methylmalonate; Hexadecanediocacid; homogentisate; Homocitrulline; hexanoyl-CoA; linoleic-carnitine; L-pipecolate; (R)-mevalonate; L-hydroxylysine; Sebacicacid; Suberic Acid; N6,N6,N6-trimethyl-L-lysine; tetradecenoylcarnitine(5); thromboxane B2; urocanate; 10-HETE; 3-(3-Hydroxy-Phenyl)Propionate; 3-methoxytyramine; 5-aminolevulinate; D-Arabitol; allantoin; cis-gondoic acid; lauric acid; glycolate; phenylacetate; 3-phosphoserine; hippurate; benzoate; normetanephrine; 16alpha-hydroxyestrone; retinal; maltotetraose; L-Prolinylglycine; dihydrobiopterin; tetrahydrobiopterin; Asparaginyl-Cysteinyl-Cysteine; SM pool; L-Homocystine; F1alpha; de-Fuc form of PA6 (wo peptide linkage); N-acetylgalactosamine; N-acetylneuraminate; creatine-phosphate; azelaic acid; 3alpha,7alpha-dihydroxy-5beta-cholestanate; 3alpha,7alpha,12alpha-trihydroxy-5beta-cholestanate; 7-Ketolithocholate; 2-oxobutyrate; D-gluconic acid; fumarate; Glycylproline; malate; PPi; indoleacetate; NH4+; galactitol; glucuronate; putrescine; spermidine; xanthine; 4-hydroxybenzoate; 3,4-dihydroxyphenylacetate; phenylpyruvate; tyramine; 2-hydroxyphenylacetate; lanosterol; vanillylmandelate; glyoxalate; isovalerylglycine; Succinylacetone; 2-Hydroxy-Isovalerate; 2-Methyl-3-Hydroxy-Valerate; 3-Hydroxy-3-Methyl-Glutarate; 3-Methyl-Glutaconate; 3-Hydroxy-Glutarate; 4-Hydroxy-Butyrate; N-acetyl-L-cysteine; 4-coumarate; 15(R)-HEPE; ecgonine-methyl ester; 12-hydroxy-arachidonate; 18-hydroxy-arachidonate; squalene; 5-guanidino-2-oxopentanoate; 4-androstene-3,17-dione; dehydroepiandrosterone; 5alpha-androstane-3,17-dione; 5alpha-androstane-3alpha,17beta-diol; estrone; 2-hydroxyestrone; 2-methoxyestradiol-17beta; 21-hydroxyallopregnanolone; 11-deoxycortisol; 11-deoxycorticosterone; pregnenolone; allopregnanolone; 17alpha-hydroxyprogesterone; 17alpha-hydroxypregnenolone; 5alpha-pregnane-3,20-dione; pregnenolone sulfate; 17alpha-hydroxypregnenolone sulfate; 24-hydroxycholesterol; 26-hydroxycholesterol; 25-hydroxycholesterol; desmosterol; cholesterol-sulfate; 3-iodo-L-tyrosine; 3,5-diiodo-L-tyrosine; 13-cis-retinoate.
Boundary reactions, extracellular, both ways: 9-cis-retinoate; 2,5-dihydroxybenzoate; 3,4-dihydroxymandelate; formyl-N-acetyl-5-methoxykynurenamine; peroxynitrite; (18R)-HEPE; 5(S)-HEPE; 5,15-DiHETE; 11-dehydro-thromboxane B2; 4-hydroxy-2-nonenal; homocysteine-thiolactone; gamma-glutamyl-cysteine; N8-acetylspermidine; 5-methoxytryptophol; melatonin; 6-hydroxymelatonin; picolinic acid; salsolinol; uroporphyrin I; N-methylhistamine; porphobilinogen; 1,3-diaminopropane; methylamine; propane-1,2-diol; L-xylulose; D-xylulose; malonic-dialdehyde; sphingosine; hexadecenoylcarnitine(9); imidazole-4-acetate; 5-hydroxytryptophol; 5,10-methylene-THF; protoporphyrin; aminoacetone; quinonoid dihydrobiopterin; sphinganine; selenomethionine; N1-acetylspermidine; calcitriol; pristanic acid; 12,13-hydroxyoctadec-9(z)-enoate; 9,10-hydroxyoctadec-12(Z)-enoate; fructose-1,6-bisphosphate; cocaine; 5-amino-2-oxopentanoic acid; apoC1; apoE; Dopamine 4-O-Sulphate; Dopamine-4-O-Glucuronide; Dopamine-3-O-Glucuronide; GD3; glucosylceramide pool; GM3; 3,4-Dihydroxyphenylethanol; PI pool; 12(S)-HHT; GA1; NADH; Ursodeoxycholic acid 3-sulfate; 3'-S-hydroxy-pravastatin; 3'-S-hydroxy-pravastatin-tetranor; allopurinol; desacyl dehydro-pravastatin; oxypurinol; pravastatin; 2-arachidonoylglycerol; TAG-chylomicron pool; (10Z)-heptadecenoic acid; (11Z,14Z)-eicosadienoic acid; (11Z,14Z,17Z)-eicosatrienoic acid; (13Z)-eicosenoic acid; (13Z,16Z)-docosadienoic acid; 10,13,16-docosatriynoic acid; 12,15,18,21-tetracosatetraenoic acid; 13,16,19-docosatrienoic acid; 9-eicosenoic acid; cis-cetoleic acid; henicosanoic acid; mead acid; nonadecylic acid; physeteric acid; tricosanoic acid; tridecylic acid; ximenic acid; retinyl palmitate; biomass; chenodiol; LacCer pool; steroids; arachidonate derivatives.

Subsystem: Exchange/demand reactions